Cardiolipin Biosynthesis CL(i-13:0/a-25:0/i-12:0/i-19:0) (SMP0056682, PW057600)

Organism: Homo sapiens
Category: Metabolite Pathway / Disease

Description:
Cardiolipin (CL) is an important component of the inner mitochondrial membrane where it constitutes about 20% of the total lipid composition. It is essential for the optimal function of numerous enzymes that are involved in mitochondrial energy metabolism. (Wikipedia) Cardiolipin biosynthesis occurs mainly in the mitochondria, but there also exists an alternative synthesis route for CDP-diacylglycerol that takes place in the endoplasmic reticulum. This second route may supplement this pathway. All membrane-localized enzymes are coloured dark green in the image. First, dihydroxyacetone phosphate (or glycerone phosphate) from glycolysis is used by the cytosolic enzyme glycerol-3-phosphate dehydrogenase [NAD(+)] to synthesize sn-glycerol 3-phosphate. Second, the mitochondrial outer membrane enzyme glycerol-3-phosphate acyltransferase esterifies an acyl-group to the sn-1 position of sn-glycerol 3-phosphate to form 1-acyl-sn-glycerol 3-phosphate (lysophosphatidic acid or LPA). Third, the enzyme 1-acyl-sn-glycerol-3-phosphate acyltransferase converts LPA into phosphatidic acid (PA or 1,2-diacyl-sn-glycerol 3-phosphate) by esterifying an acyl-group to the sn-2 position of the glycerol backbone. PA is then transferred to the inner mitochondrial membrane to continue cardiolipin synthesis. Fourth, magnesium-dependent phosphatidate cytidylyltransferase catalyzes the conversion of PA into CDP-diacylglycerol. Fifth, CDP-diacylglycerol--glycerol-3-phosphate 3-phosphatidyltransferase synthesizes phosphatidylglycerophosphate (PGP). Sixth, phosphatidylglycerophosphatase and protein-tyrosine phosphatase dephosphorylates PGP to form phosphatidylglycerol (PG). Last, cardiolipin synthase catalyzes the synthesis of cardiolipin by transferring a phosphatidyl group from a second CDP-diacylglycerol to PG. It requires a divalent metal cation cofactor. Newly synthesized cardiolipins undergo remodeling, a process carried out by the enzyme tafazzin. A mutated tafazzin gene disrupts this post-synthetic remodeling and causes Barth syndrome (BTHS), an X-linked human disease (PMID: 16973164). BTHS patients seem to lack acyl specificity and consequently, many potential cardiolipin species can exist (PMID: 16226238).

Reactions and transport:
1. NADH + Dihydroxyacetone phosphate + Hydrogen Ion => NAD + Glycerol 3-phosphate; catalyst: Glycerol-3-phosphate dehydrogenase [NAD(+)], cytoplasmic (GPD1)
2. Isotridecanoyl-CoA + Glycerol 3-phosphate => Coenzyme A + LPA(i-13:0/0:0); catalyst: Glycerol-3-phosphate acyltransferase 1, mitochondrial (GPAM)
3. LPA(i-13:0/0:0) + Anteisopentacosanoyl-CoA => Coenzyme A + PA(i-13:0/a-25:0); catalyst: 1-acyl-sn-glycerol-3-phosphate acyltransferase epsilon (AGPAT5)
4. Cytidine triphosphate + PA(i-13:0/a-25:0) => CDP-DG(i-13:0/a-25:0) + Pyrophosphate; catalyst: Phosphatidate cytidylyltransferase 2 (CDS2); EC 2.7.7.41
5. CDP-DG(i-13:0/a-25:0) + Glycerol 3-phosphate => Cytidine monophosphate + PGP(i-13:0/a-25:0); catalyst: CDP-diacylglycerol--glycerol-3-phosphate 3-phosphatidyltransferase, mitochondrial (PGS1); EC 2.7.8.5
6. Water + PGP(i-13:0/a-25:0) => PG(i-13:0/a-25:0) + Phosphate; catalyst: Phosphatidylglycerophosphatase and protein-tyrosine phosphatase 1 (PTPMT1)
7. CDP-DG(i-12:0/i-19:0) + PG(i-13:0/a-25:0) => Cytidine monophosphate + CL(i-13:0/a-25:0/i-12:0/i-19:0); catalyst: Cardiolipin synthase (CRLS1)

Linked pathways:
Glycolysis via Dihydroxyacetone phosphate

Proteins:
Phosphatidate cytidylyltransferase 2 (CDS2, O95674); Cardiolipin synthase (CRLS1, Q9UJA2); CDP-diacylglycerol--glycerol-3-phosphate 3-phosphatidyltransferase, mitochondrial (PGS1, Q32NB8); Glycerol-3-phosphate acyltransferase 1, mitochondrial (GPAM, Q9HCL2); Glycerol-3-phosphate dehydrogenase [NAD(+)], cytoplasmic (GPD1, P21695); Phosphatidylglycerophosphatase and protein-tyrosine phosphatase 1 (PTPMT1, Q8WUK0); 1-acyl-sn-glycerol-3-phosphate acyltransferase epsilon (AGPAT5, Q9NUQ2)

Metabolites:
Anteisopentacosanoyl-CoA; CDP-DG(i-12:0/i-19:0); CDP-DG(i-13:0/a-25:0); CL(i-13:0/a-25:0/i-12:0/i-19:0); Coenzyme A; Cytidine monophosphate; Cytidine triphosphate; Dihydroxyacetone phosphate; Glycerol 3-phosphate; Hydrogen Ion; Isotridecanoyl-CoA; LPA(i-13:0/0:0); NAD; NADH; PA(i-13:0/a-25:0); PG(i-13:0/a-25:0); PGP(i-13:0/a-25:0); Phosphate; Pyrophosphate; Water

References:
PMID 16678169, PMID 21173190, PMID 22409430, PMID 18238778, PMID 16460752, PMID 24549054, PMID 7772607, PMID 14702039, PMID 17974005